One subsystem of P3_F8 (Mvgnu/glyclact), a genome-scale metabolic model of an organism or community that the file does not name: 5 reactions and 2 genes.
The model file names no subsystems; reactions are grouped by the subsystem or pathway that their identifiers have in BiGG, VMH, KEGG or MetaCyc, so a group may be only a fragment of its pathway.

- Arsenite [cytosol] + H+ [periplasm] → Arsenite [periplasm] + H+ [cytosol]. Arsenite transporter via proton antiport  periplasm, encoded by PALJNNCD_00158.
- Cadmium [cytosol] + H+ [periplasm] → Cadmium [extracellular space] + H+ [cytosol]. Cadmium  Cd2  transport out via proton antiport  cytosolexternal, encoded by PALJNNCD_00025.
- Cadmium [periplasm] + H+ [periplasm] → Cadmium [extracellular space] + H+ [cytosol]. Cadmium  Cd2  transport out via proton antiport  periplasmexternal, encoded by PALJNNCD_00025.
- H+ [periplasm] + Zinc [cytosol] → H+ [cytosol] + Zinc [extracellular space]. Zinc  Zn2  transport out via proton antiport  cytosolexternal, encoded by PALJNNCD_00025.
- H+ [periplasm] + Zinc [periplasm] → H+ [cytosol] + Zinc [extracellular space]. Zinc  Zn2  transport out via proton antiport  periplasmexternal, encoded by PALJNNCD_00025.

Genes: PALJNNCD_00158, PALJNNCD_00025

Subsystem: Heavy Metal Tolerance